Inositol phosphate metabolism in Streptococcus agalactiae STIR CD 21
Subsystem of AGORA2 Streptococcus agalactiae STIR CD 21, a genome-scale metabolic model of Streptococcus agalactiae STIR CD 21, version 2.01. It holds 6 reactions and 5 genes.

reaction | equation | compartment | EC | gene rule | PMID
HMR_6568: ATP:1D-Myo-Inositol-1, 3, 4, 6-Tetrakisphosphate 5-Phosphotransferase | ATP + myo-inositol 1,3,4,6-tetrakisphosphate(8-) => ADP + H+ + myo-inositol 1,3,4,5,6-pentakisphosphate(10-) | cytosol | 2.7.1.140 | SAG0125_RS115535 or WP_000604245.1 | -
MINOHPPH: myo-Inositol-hexakisphosphate 6-phosphohydrolase | H2O + myo-inositol hexakisphosphate(12-) <=> myo-inositol 1,3,4,5,6-pentakisphosphate(10-) + phosphate | cytosol | - | SAG0125_RS119660 | -
MI1PP: Myo-Inositol 1-Phosphatase | H2O + 1D-myo-inositol 1-phosphate(2-) => myo-inositol + phosphate | cytosol | 3.1.3.25 | SAG0125_RS111590 | -
MI3PP: Myo-Inositol 3-Phosphatase | H2O + 1D-myo-inositol 3-phosphate(2-) => myo-inositol + phosphate | cytosol | 3.1.3.25 | SAG0125_RS111590 | -
MI4PP: Myo-Inositol 4-Phosphatase | H2O + 1D-myo-inositol 4-phosphate(2-) => myo-inositol + phosphate | cytosol | 3.1.3.25 | SAG0125_RS111590 | -
PMIPPT: ATP:1-phosphatidyl-1D-myo-inositol-4-phosphate 5-phosphotransferase | ATP + 1-phosphatidyl-1D-myo-inositol 4-phosphate(3-) <=> ADP + H+ + phosphatidylinositol 4,5-bisphosphate | cytosol | - | QOR44_RS03075 | -